Tryptophan metabolism in an organism or community that the file does not name
Subsystem of 2025-01-21-mbm-glucose-gf (C-CoMP-STC/GEM-mit1002), a genome-scale metabolic model of an organism or community that the file does not name. It holds 5 reactions and 3 genes.
The model file names no subsystems; reactions are grouped by the subsystem or pathway that their identifiers have in BiGG, VMH, KEGG or MetaCyc, so a group may be only a fragment of its pathway.

reaction | equation | compartment | EC | gene rule | PMID
rxn01930_c0: 3-Hydroxy-L-kynurenine hydrolase | H2O + 3-Hydroxy-L-kynurenine → L-Alanine + H+ + 3-Hydroxyanthranilate | cytosol | 3.7.1.3 | 1609_gene | -
rxn00728_c0: L-Kynurenine hydrolase | H2O + L-Kynurenine ⇌ L-Alanine + H+ + Anthranilate | cytosol | 3.7.1.3 | 1609_gene | -
rxn02222_c0: Indole-3-acetamide amidohydrolase | H2O + Indole-3-acetamide → NH3 + Indoleacetate | cytosol | 3.5.1.4 | 3639_gene | -
rxn00478_c0: L-tryptophan:oxygen 2,3-oxidoreductase (decyclizing) | O2 + L-Tryptophan → N-Formylkynurenine | cytosol | 1.13.11.52, 1.13.11.11 | 1122_gene | -
rxn02989_c0: rxn02989 | 2-Amino-3-carboxymuconate semialdehyde → H2O + Quinolinate | cytosol | - | - | -